Cardiolipin Biosynthesis CL(10:0/13:0/19:0/i-21:0) (SMP0177126, PW178818)

Organism: Homo sapiens
Category: Metabolic

Summary:
Cardiolipin (CL) is an important component of the inner mitochondrial membrane where it constitutes about 20% of the total lipid composition. It is essential for the optimal function of numerous enzymes that are involved in mitochondrial energy metabolism (Wikipedia). Cardiolipin biosynthesis occurs mainly in the mitochondria, but there also exists an alternative synthesis route for CDP-diacylglycerol that takes place in the endoplasmic reticulum. This second route may supplement this pathway. All membrane-localized enzymes are coloured dark green in the image. First, dihydroxyacetone phosphate (or glycerone phosphate) from glycolysis is used by the cytosolic enzyme glycerol-3-phosphate dehydrogenase [NAD(+)] to synthesize sn-glycerol 3-phosphate. Second, the mitochondrial outer membrane enzyme glycerol-3-phosphate acyltransferase esterifies an acyl-group to the sn-1 position of sn-glycerol 3-phosphate to form 1-acyl-sn-glycerol 3-phosphate (lysophosphatidic acid or LPA). Third, the enzyme 1-acyl-sn-glycerol-3-phosphate acyltransferase converts LPA into phosphatidic acid (PA or 1,2-diacyl-sn-glycerol 3-phosphate) by esterifying an acyl-group to the sn-2 position of the glycerol backbone. PA is then transferred to the inner mitochondrial membrane to continue cardiolipin synthesis. Fourth, magnesium-dependent phosphatidate cytidylyltransferase catalyzes the conversion of PA into CDP-diacylglycerol. Fifth, CDP-diacylglycerol--glycerol-3-phosphate 3-phosphatidyltransferase synthesizes phosphatidylglycerophosphate (PGP). Sixth, phosphatidylglycerophosphatase and protein-tyrosine phosphatase dephosphorylates PGP to form phosphatidylglycerol (PG). Last, cardiolipin synthase catalyzes the synthesis of cardiolipin by transferring a phosphatidyl group from a second CDP-diacylglycerol to PG. It requires a divalent metal cation cofactor.

References:
PMID 16678169, PMID 21173190, PMID 22409430, PMID 18238778, PMID 24549054, PMID 7772607, PMID 14702039, PMID 17974005